A KEGG organism pathway
Organism: Xanthomonas oryzae pv. oryzae KACC 10331 (Prokaryotes > Bacteria > other Gammaproteobacteria > Xanthomonas)
Genes are placed on KEGG's reference pathway by orthology. The organism may not use every step.

Reactions:
* Propenoyl-CoA <=> 3-Hydroxypropionyl-CoA. 3-Hydroxypropionyl-CoA <=> Propenoyl-CoA + H2O (R03045, EC 4.2.1.17). Catalysed by 3-hydroxyacyl-CoA dehydrogenase / enoyl-CoA hydratase / 3-hydroxybutyryl-CoA epimerase: fadB (XOO1848).
* 3-Oxopropanoate => Acetyl-CoA. 3-Oxopropanoate + CoA + NAD+ <=> Acetyl-CoA + CO2 + NADH + H+ (R00705, EC 1.2.1.18, 1.2.1.27). Catalysed by malonate-semialdehyde dehydrogenase (acetylating) / methylmalonate-semialdehyde dehydrogenase: mmsA (XOO1842).
* 3-Oxopropanoate => Acetyl-CoA. 3-Oxopropanoate + CoA + NADP+ <=> Acetyl-CoA + CO2 + NADPH + H+ (R00706, EC 1.2.1.18). Catalysed by malonate-semialdehyde dehydrogenase (acetylating) / methylmalonate-semialdehyde dehydrogenase: mmsA.
* 3-Oxopropanoate <=> beta-Alanine. L-Alanine + 3-Oxopropanoate <=> Pyruvate + beta-Alanine (R00907, EC 2.6.1.18). Catalysed by beta-alanine--pyruvate transaminase: BioA (XOO2793).
* beta-Alanine => Pantothenate. ATP + (R)-Pantoate + beta-Alanine <=> AMP + Diphosphate + Pantothenate (R02473, EC 6.3.2.1). Catalysed by pantoate--beta-alanine ligase: panC (XOO2363).
* L-Aspartate => beta-Alanine. L-Aspartate <=> beta-Alanine + CO2 (R00489, EC 4.1.1.11). Catalysed by aspartate 1-decarboxylase: panD (XOO2361).
* 3-Aminopropanal => beta-Alanine. 3-Aminopropanal + NAD+ + H2O <=> beta-Alanine + NADH + H+ (R00904, EC 1.2.1.3). Catalysed by aldehyde dehydrogenase (NAD+): badH (XOO3729).
* 4-Aminobutyraldehyde => 4-Aminobutanoate. 4-Aminobutyraldehyde + NAD+ + H2O <=> 4-Aminobutanoate + NADH + H+ (R02549, EC 1.2.1.3). Catalysed by aldehyde dehydrogenase (NAD+): badH.

Name of this pathway: beta-Alanine metabolism - Xanthomonas oryzae pv. oryzae KACC 10331
KEGG pathway xoo00410
Class: Metabolism > Metabolism of other amino acids
